One subsystem of blankName (saracardoso/Metabolic_Models), a genome-scale metabolic model of Homo sapiens: 21 reactions and 24 genes.

1. MAR03480, EC 6.2.1.24
   AMP + phytanoyl-CoA + PPi <=> ATP + CoA + phytanic acid  (cytosol)
   Genes: SLC27A2
   Evidence: PMID 11356164, 11356164

2. MAR03482, EC 6.2.1.24
   AMP + phytanoyl-CoA + PPi <=> ATP + CoA + phytanic acid  (peroxisome)
   Genes: SLC27A2
   Evidence: PMID 11356164, 11356164, 10198260

3. MAR03484, EC 1.14.11.18
   AKG + O2 + phytanoyl-CoA => 2-hydroxyphytanoyl-CoA + CO2 + succinate  (peroxisome)
   Genes: PHYH
   Evidence: PMID 8954107, 8954107, 16186124, 11555634

4. MAR03486, EC 4.1.-.-
   2-hydroxyphytanoyl-CoA => 2(S)-pristanal + formyl-CoA  (peroxisome)
   Genes: HACL1 or KRTAP11-1
   Evidence: PMID 10468558, 10468558, 9166898 Closed in the default model.

5. MAR03488, EC 1.14.11.18
   2(S)-pristanal + H2O + NAD+ => (2R,6S,10S)-pristanate + 2 H+ + NADH  (peroxisome)
   Genes: PHYH
   Evidence: PMID 9662422, 9662422, 11356164, 11356164

6. MAR03489, EC 6.2.1.3
   (2R,6S,10S)-pristanate + ATP + CoA <=> (2S)-pristanoyl-CoA + AMP + PPi  (peroxisome)
   Genes: ACSL4 or ACSBG1 or ACOT2 or ACSL3 or ACSBG2 or SLC27A2 or ACSL1 or ACSL6 or ACOT4 or ACSL5 or MEIKIN
   Evidence: PMID 11356164, 11356164

7. MAR03491, EC 5.1.99.4
   (2R)-pristanoyl-CoA <=> (2S)-pristanoyl-CoA  (peroxisome)
   Genes: AMACR
   Evidence: PMID 11060344, 11060359, 7649182

8. MAR03498, EC 1.3.3.6
   (2S)-pristanoyl-CoA + O2 => H2O2 + trans-2,3-dehydropristanoyl-CoA  (peroxisome)
   Genes: ACOX3 or ACOX1
   Evidence: PMID 11356164, 9271077, 11356164, 8387517, 8943006, 15599942

9. MAR03501, EC 4.2.1.17
   H2O + trans-2,3-dehydropristanoyl-CoA => 3-hydroxypristanoyl-CoA  (peroxisome)
   Genes: HADHA and EHHADH and ECI1 and ECI2
   Evidence: PMID 11060359, 16385454, 8902629, 9089413

10. MAR03503, EC 1.1.1.35, 1.1.1.211
   3-hydroxypristanoyl-CoA + NAD+ => 3-ketopristanoyl-CoA + H+ + NADH  (peroxisome)
   Genes: ACAA1 and EHHADH and HSD17B4
   Evidence: PMID 11060359, 16385454, 8902629, 9089413

11. MAR03505, EC 2.3.1.154
   3-ketopristanoyl-CoA + CoA => 4,8,12-trimethyltridecanoyl-CoA + propanoyl-CoA  (peroxisome)
   Genes: ACAA1 and MYO5B
   Evidence: PMID 10706581, 16685654

12. MAR03506, EC 1.3.3.6
   4,8,12-trimethyltridecanoyl-CoA + O2 => (4R,8R,12R)-trimethyl-(2E)-tridecenoyl-CoA + H2O2  (peroxisome)
   Genes: ACOX3 or ACOX1
   Evidence: PMID 11356164, 9271077, 11356164, 9271077, 9469587

13. MAR03508, EC 4.2.1.17
   (4R,8R,12R)-trimethyl-(2E)-tridecenoyl-CoA + H2O => 3(R)-hydroxy-(4R,8R,12R)-trimethyl-tridecanoyl-CoA  (peroxisome)
   Genes: HADHA and EHHADH and ECI1 and ECI2
   Evidence: PMID 11060359, 11060359

14. MAR03509, EC 1.1.1.35, 1.1.1.211
   3(R)-hydroxy-(4R,8R,12R)-trimethyl-tridecanoyl-CoA + NAD+ => 3-oxo-(4R,8R,12R)-trimethyl-tridecanoyl-CoA + H+ + NADH  (peroxisome)
   Genes: ACAA1 and EHHADH and HSD17B4
   Evidence: PMID 11060359, 11060359

15. MAR03510, EC 2.3.1.16
   3-oxo-(4R,8R,12R)-trimethyl-tridecanoyl-CoA + CoA => (2R,6R,10R)-trimethyl-hendecanoyl-CoA + acetyl-CoA  (peroxisome)
   Genes: ACAA1 and MYO5B
   Evidence: PMID 11060359, 11060359

16. MAR03511, EC 5.1.99.4
   (2R,6R,10R)-trimethyl-hendecanoyl-CoA => (2S,6R,10R)-trimethyl-hendecanoyl-CoA  (peroxisome)
   Genes: AMACR
   Evidence: PMID 11060359, 11060359

17. MAR03512, EC 1.3.3.6
   (2S,6R,10R)-trimethyl-hendecanoyl-CoA + O2 => (2S,6R,10R)-trimethyl-(2E)-hendecenoyl-CoA + H2O2  (peroxisome)
   Genes: ACOX3 or ACOX1
   Evidence: PMID 11356164, 9271077, 11356164, 9271077

18. MAR03513, EC 4.2.1.17
   (2S,6R,10R)-trimethyl-(2E)-hendecenoyl-CoA + H2O => 3(R)-hydroxy-(2S,6R,10)-trimethyl-hendecanoyl-CoA  (peroxisome)
   Genes: HADHA and EHHADH and ECI1 and ECI2
   Evidence: PMID 11060359, 11060359

19. MAR03514, EC 1.1.1.35, 1.1.1.211
   3(R)-hydroxy-(2S,6R,10)-trimethyl-hendecanoyl-CoA + NAD+ => 3-oxo-(2S,6R,10R)-trimethyl-hendecanoyl-CoA + H+ + NADH  (peroxisome)
   Genes: ACAA1 and EHHADH and HSD17B4
   Evidence: PMID 11060359, 11060359

20. MAR03515, EC 2.3.1.154
   3-oxo-(2S,6R,10R)-trimethyl-hendecanoyl-CoA + CoA => 4(R),8-dimethyl-nonanoyl-CoA + propanoyl-CoA  (peroxisome)
   Genes: ACAA1 and MYO5B
   Evidence: PMID 11060359, 11060359

21. MAR03493, EC 6.2.1.-
   (2R)-pristanoyl-CoA + AMP + PPi <=> ATP + CoA + pristanic acid  (peroxisome)
   Genes: SLC27A2
   Evidence: PMID 11356164, 11356164, 10198260

Subsystem: Beta oxidation of phytanic acid (peroxisomal)